Terpenoid backbone biosynthesis in Staphylococcus aureus subsp aureus H29
Subsystem of AGORA2 Staphylococcus aureus subsp aureus H29, a genome-scale metabolic model of Staphylococcus aureus subsp aureus H29, version 2.01. It holds 8 reactions and 5 genes.

- Glyceraldehyde 3-phosphate + proton + Pyruvate → Carbon dioxide + 1-deoxy-D-xylulose 5-phosphate in the cytosol. 1-deoxy-D-xylulose 5-phosphate synthase (EC 4.1.3.37), no gene assigned. MetaNetX MNXR55306.
- 2-trans,6-trans,10-trans-geranylgeranyl diphosphate(3-) + Isopentenyl diphosphate → all-trans-Pentaprenyl diphosphate + Diphosphate in the cytosol. geranylgeranyltranstransferase (EC 2.5.1.81), encoded by D835_RS0114685 or D835_RS0114675. MetaNetX MNXR71442.
- Isopentenyl diphosphate + all-trans-Pentaprenyl diphosphate → all-trans-Hexaprenyl diphosphate + Diphosphate in the cytosol. trans-pentaprenyltranstransferase (EC 2.5.1.90), encoded by D835_RS0114685 or D835_RS0114675. MetaNetX MNXR74519.
- all-trans-Hexaprenyl diphosphate + Isopentenyl diphosphate → all-trans-Heptaprenyl diphosphate + Diphosphate in the cytosol. trans-hexaprenyltranstransferase (EC 2.5.1.30), encoded by D835_RS0114675 and D835_RS0114685. MetaNetX MNXR69238.
- all-trans-Heptaprenyl diphosphate + Isopentenyl diphosphate → all-trans-Octaprenyl diphosphate + Diphosphate in the cytosol. all-trans-Heptaprenyltransferase (EC 2.5.1.90), no gene assigned. MetaNetX MNXR74518.
- 2-C-methyl-D-erythritol 4-phosphate + CTP + proton → 4-(cytidine 5-diphospho)-2-C-methyl-D-erythritol + Diphosphate in the cytosol. 2-C-methyl-D-erythritol 4-phosphate cytidylyltransferase (EC 2.7.7.60), encoded by D835_RS0100695 or D835_RS0100675. MetaNetX MNXR69431.
- 4-(cytidine 5-diphospho)-2-C-methyl-D-erythritol + ATP → 2-phospho-4-(cytidine 5-diphospho)-2-C-methyl-D-erythritol + ADP + proton in the cytosol. 4-(cytidine 5-diphospho)-2-C-methyl-D-erythritol kinase (EC 2.7.1.148), encoded by D835_RS0101840. MetaNetX MNXR1102.
- Farnesyl diphosphate + 4 Isopentenyl diphosphate → all-trans-Heptaprenyl diphosphate + 4 Diphosphate in the cytosol. prenyl transferase (EC 2.5.1.30), no gene assigned.

Genes: D835_RS0101840, D835_RS0114685, D835_RS0114675, D835_RS0100695, D835_RS0100675